A KEGG organism pathway
Organism: Brenneria rubrifaciens (Prokaryotes > Bacteria > Enterobacteria > Brenneria) (part 3 of 9)
Derived from the reference map by orthology, which does not show that the pathway is active here.

[Reaction sequence 15]
6. Glutaryl-[acp] methyl ester <=> 3-Ketopimeloyl-[acp] methyl ester. Glutaryl-[acp] methyl ester + Malonyl-[acyl-carrier protein] <=> 3-Ketopimeloyl-[acp] methyl ester + CO2 + Acyl-carrier protein (R10119, EC 2.3.1.179, 2.3.1.41). Catalysed by 3-oxoacyl-[acyl-carrier-protein] synthase I: EH207_11985; 3-oxoacyl-[acyl-carrier-protein] synthase II: EH207_07220, EH207_07505.
7. 3-Ketopimeloyl-[acp] methyl ester <=> 3-Hydroxypimeloyl-[acp] methyl ester. 3-Ketopimeloyl-[acp] methyl ester + NADPH + H+ <=> 3-Hydroxypimeloyl-[acp] methyl ester + NADP+ (R10120, EC 1.1.1.100). Catalysed by 3-oxoacyl-[acyl-carrier protein] reductase: EH207_06335, fabG, EH207_07515.
8. 3-Hydroxypimeloyl-[acp] methyl ester <=> Enoylpimeloyl-[acp] methyl ester. 3-Hydroxypimeloyl-[acp] methyl ester <=> Enoylpimeloyl-[acp] methyl ester + H2O (R10121, EC 4.2.1.59). Catalysed by 3-hydroxyacyl-[acyl-carrier-protein] dehydratase: fabZ.
9. Enoylpimeloyl-[acp] methyl ester <=> Pimeloyl-[acyl-carrier protein] methyl ester. Enoylpimeloyl-[acp] methyl ester + NADPH + H+ <=> Pimeloyl-[acyl-carrier protein] methyl ester + NADP+ (R10122, EC 1.3.1.10). Catalysed by enoyl-[acyl-carrier protein] reductase I: fabI.
10. Pimeloyl-[acyl-carrier protein] methyl ester <=> Pimeloyl-[acyl-carrier protein]. Pimeloyl-[acyl-carrier protein] methyl ester + H2O <=> Pimeloyl-[acyl-carrier protein] + Methanol (R09725, EC 3.1.1.85). Catalysed by pimeloyl-[acyl-carrier protein] methyl ester esterase: bioH (EH207_00325).

[Reaction sequence 16]
1. GTP <=> 2,5-Diamino-6-(5-phospho-D-ribosylamino)pyrimidin-4(3H)-one. GTP + 4 H2O <=> Formate + 2,5-Diamino-6-(5-phospho-D-ribosylamino)pyrimidin-4(3H)-one + 2 Orthophosphate (R00425, EC 3.5.4.25). Catalysed by GTP cyclohydrolase II: ribA (EH207_07975).
2. 2,5-Diamino-6-(5-phospho-D-ribosylamino)pyrimidin-4(3H)-one <=> 5-Amino-6-(5'-phosphoribosylamino)uracil. 2,5-Diamino-6-(5-phospho-D-ribosylamino)pyrimidin-4(3H)-one + H2O <=> 5-Amino-6-(5'-phosphoribosylamino)uracil + Ammonia (R03459, EC 3.5.4.26). Catalysed by diaminohydroxyphosphoribosylaminopyrimidine deaminase / 5-amino-6-(5-phosphoribosylamino)uracil reductase: ribD (EH207_04600).
3. 5-Amino-6-(5'-phosphoribosylamino)uracil <=> 5-Amino-6-(5'-phospho-D-ribitylamino)uracil. 5-Amino-6-(5'-phospho-D-ribitylamino)uracil + NADP+ <=> 5-Amino-6-(5'-phosphoribosylamino)uracil + NADPH + H+ (R03458, EC 1.1.1.193). Catalysed by diaminohydroxyphosphoribosylaminopyrimidine deaminase / 5-amino-6-(5-phosphoribosylamino)uracil reductase: ribD.
4. 5-Amino-6-(5'-phospho-D-ribitylamino)uracil <=> 5-Amino-6-(1-D-ribitylamino)uracil. 5-Amino-6-(5'-phospho-D-ribitylamino)uracil + H2O <=> 5-Amino-6-(1-D-ribitylamino)uracil + Orthophosphate (R07280, EC 3.1.3.104). Catalysed by FMN hydrolase / 5-amino-6-(5-phospho-D-ribitylamino)uracil phosphatase: yigB (EH207_16015).
5. New starting compound: D-Ribulose 5-phosphate <=> L-3,4-Dihydroxybutan-2-one 4-phosphate. D-Ribulose 5-phosphate <=> L-3,4-Dihydroxybutan-2-one 4-phosphate + Formate (R07281, EC 4.1.99.12). Catalysed by 3,4-dihydroxy 2-butanone 4-phosphate synthase: ribB (EH207_03260).
6. 5-Amino-6-(1-D-ribitylamino)uracil + L-3,4-Dihydroxybutan-2-one 4-phosphate <=> 6,7-Dimethyl-8-(D-ribityl)lumazine. 5-Amino-6-(1-D-ribitylamino)uracil + L-3,4-Dihydroxybutan-2-one 4-phosphate <=> 6,7-Dimethyl-8-(D-ribityl)lumazine + 2 H2O + Orthophosphate (R04457, EC 2.5.1.78). Catalysed by 6,7-dimethyl-8-ribityllumazine synthase: EH207_04605.
7. 6,7-Dimethyl-8-(D-ribityl)lumazine <=> Riboflavin. 2 6,7-Dimethyl-8-(D-ribityl)lumazine <=> Riboflavin + 5-Amino-6-(1-D-ribitylamino)uracil (R00066, EC 2.5.1.9). Catalysed by riboflavin synthase: EH207_07885.
8. Riboflavin <=> FMN. ATP + Riboflavin <=> ADP + FMN (R00549, EC 2.7.1.26). Catalysed by riboflavin kinase / FMN adenylyltransferase: EH207_14495.
9. FMN <=> FAD. ATP + FMN <=> Diphosphate + FAD (R00161, EC 2.7.7.2). Catalysed by riboflavin kinase / FMN adenylyltransferase: EH207_14495.

[Reaction sequence 17]
1. Chorismate <=> Isochorismate (R01717, EC 5.4.4.2). Catalysed by isochorismate synthase: EH207_01800; menaquinone-specific isochorismate synthase: menF (EH207_05030).
2. Isochorismate <=> 2-Succinyl-5-enolpyruvyl-6-hydroxy-3-cyclohexene-1-carboxylate. Isochorismate + 2-Oxoglutarate <=> 2-Succinyl-5-enolpyruvyl-6-hydroxy-3-cyclohexene-1-carboxylate + CO2 (R08165, EC 2.2.1.9). Catalysed by 2-succinyl-5-enolpyruvyl-6-hydroxy-3-cyclohexene-1-carboxylate synthase: EH207_05035.
3. 2-Succinyl-5-enolpyruvyl-6-hydroxy-3-cyclohexene-1-carboxylate <=> (1R,6R)-6-Hydroxy-2-succinylcyclohexa-2,4-diene-1-carboxylate. 2-Succinyl-5-enolpyruvyl-6-hydroxy-3-cyclohexene-1-carboxylate <=> (1R,6R)-6-Hydroxy-2-succinylcyclohexa-2,4-diene-1-carboxylate + Pyruvate (R08166, EC 4.2.99.20). Catalysed by 2-succinyl-6-hydroxy-2,4-cyclohexadiene-1-carboxylate synthase: EH207_05040.
4. (1R,6R)-6-Hydroxy-2-succinylcyclohexa-2,4-diene-1-carboxylate <=> 2-Succinylbenzoate. 2-Succinylbenzoate + H2O <=> (1R,6R)-6-Hydroxy-2-succinylcyclohexa-2,4-diene-1-carboxylate (R04031, EC 4.2.1.113). Catalysed by o-succinylbenzoate synthase: EH207_05050.
5. 2-Succinylbenzoate <=> 2-Succinylbenzoyl-CoA. ATP + 2-Succinylbenzoate + CoA <=> AMP + Diphosphate + 2-Succinylbenzoyl-CoA (R04030, EC 6.2.1.26). Catalysed by o-succinylbenzoate---CoA ligase: EH207_05055.
6. 2-Succinylbenzoyl-CoA <=> 1,4-Dihydroxy-2-naphthoyl-CoA. 2-Succinylbenzoyl-CoA <=> 1,4-Dihydroxy-2-naphthoyl-CoA + H2O (R07263, EC 4.1.3.36). Catalysed by naphthoate synthase: menB (EH207_05045).
7. 1,4-Dihydroxy-2-naphthoyl-CoA <=> 1,4-Dihydroxy-2-naphthoate. 1,4-Dihydroxy-2-naphthoyl-CoA + H2O <=> 1,4-Dihydroxy-2-naphthoate + CoA (R07262, EC 3.1.2.28). Catalysed by 1,4-dihydroxy-2-naphthoyl-CoA hydrolase: EH207_07430.
8. 1,4-Dihydroxy-2-naphthoate + all-trans-Polyprenyl diphosphate <=> Demethylmenaquinol. all-trans-Polyprenyl diphosphate + 1,4-Dihydroxy-2-naphthoate <=> Demethylmenaquinol + Diphosphate + CO2 (R10757, EC 2.5.1.74). Catalysed by 1,4-dihydroxy-2-naphthoate polyprenyltransferase: EH207_16690.
9. Demethylmenaquinol <=> Menaquinol. Demethylmenaquinol + S-Adenosyl-L-methionine <=> Menaquinol + S-Adenosyl-L-homocysteine (R09736, EC 2.1.1.163). Catalysed by demethylmenaquinone methyltransferase / 2-methoxy-6-polyprenyl-1,4-benzoquinol methylase: ubiE (EH207_15210).

[Reaction sequence 18]
1. Chorismate <=> 4-Hydroxybenzoate. 4-Hydroxybenzoate + Pyruvate <=> Chorismate (R01302, EC 4.1.3.40). Catalysed by chorismate lyase: EH207_02110.
2. 4-Hydroxybenzoate + all-trans-Polyprenyl diphosphate <=> 4-Hydroxy-3-polyprenylbenzoate. all-trans-Polyprenyl diphosphate + 4-Hydroxybenzoate <=> 4-Hydroxy-3-polyprenylbenzoate + Diphosphate (R05000, EC 2.5.1.39). Catalysed by 4-hydroxybenzoate polyprenyltransferase: EH207_02115.
3. 4-Hydroxy-3-polyprenylbenzoate <=> 2-Polyprenylphenol. 2-Polyprenylphenol + CO2 <=> 4-Hydroxy-3-polyprenylbenzoate (R04985, EC 4.1.1.98). Catalysed by 4-hydroxy-3-polyprenylbenzoate decarboxylase: EH207_15165; flavin prenyltransferase: EH207_11920.
4. 2-Polyprenylphenol <=> 2-Polyprenyl-6-hydroxyphenol. 2-Polyprenylphenol + NADPH + H+ + Oxygen <=> 2-Polyprenyl-6-hydroxyphenol + NADP+ + H2O (R08768, EC 1.14.13.240). Catalysed by 2-polyprenylphenol 6-hydroxylase: EH207_01690.
5. 2-Polyprenyl-6-hydroxyphenol <=> 2-Polyprenyl-6-methoxyphenol. 2-Polyprenyl-6-hydroxyphenol + S-Adenosyl-L-methionine <=> 2-Polyprenyl-6-methoxyphenol + S-Adenosyl-L-homocysteine (R08769, EC 2.1.1.222). Catalysed by 2-polyprenyl-6-hydroxyphenyl methylase / 3-demethylubiquinone-9 3-methyltransferase: ubiG (EH207_05000).
6. 2-Polyprenyl-6-methoxyphenol <=> 2-Methoxy-6-all-trans-polyprenyl-1,4-benzoquinol. 2-Polyprenyl-6-methoxyphenol + Oxygen <=> 2-Methoxy-6-all-trans-polyprenyl-1,4-benzoquinol + H2O (R12658, EC 1.14.13.-). Catalysed by 2-octaprenyl-6-methoxyphenol hydroxylase: EH207_01695.
7. 2-Methoxy-6-all-trans-polyprenyl-1,4-benzoquinol <=> 5-Methoxy-2-methyl-3-(all-trans-polyprenyl)benzene-1,4-diol. S-Adenosyl-L-methionine + 2-Methoxy-6-all-trans-polyprenyl-1,4-benzoquinol <=> S-Adenosyl-L-homocysteine + 5-Methoxy-2-methyl-3-(all-trans-polyprenyl)benzene-1,4-diol (R09737, EC 2.1.1.201). Catalysed by demethylmenaquinone methyltransferase / 2-methoxy-6-polyprenyl-1,4-benzoquinol methylase: ubiE.
8. 5-Methoxy-2-methyl-3-(all-trans-polyprenyl)benzene-1,4-diol <=> 3-Demethylubiquinol. 5-Methoxy-2-methyl-3-(all-trans-polyprenyl)benzene-1,4-diol + Reduced acceptor + Oxygen <=> 3-Demethylubiquinol + Acceptor + H2O (R12067, EC 1.14.99.60). Catalysed by 3-demethoxyubiquinol 3-hydroxylase: EH207_05380.
9. 3-Demethylubiquinol <=> Ubiquinol. S-Adenosyl-L-methionine + 3-Demethylubiquinol <=> S-Adenosyl-L-homocysteine + Ubiquinol (R12657, EC 2.1.1.64). Catalysed by 2-polyprenyl-6-hydroxyphenyl methylase / 3-demethylubiquinone-9 3-methyltransferase: ubiG.

[Reaction sequence 19]
1. D-Glyceraldehyde 3-phosphate + Pyruvate <=> 1-Deoxy-D-xylulose 5-phosphate. Pyruvate + D-Glyceraldehyde 3-phosphate <=> 1-Deoxy-D-xylulose 5-phosphate + CO2 (R05636, EC 2.2.1.7). Catalysed by 1-deoxy-D-xylulose-5-phosphate synthase: EH207_04645.
2. 1-Deoxy-D-xylulose 5-phosphate <=> 2-C-Methyl-D-erythritol 4-phosphate. 2-C-Methyl-D-erythritol 4-phosphate + NADP+ <=> 1-Deoxy-D-xylulose 5-phosphate + NADPH + H+ (R05688, EC 1.1.1.267). Catalysed by 1-deoxy-D-xylulose-5-phosphate reductoisomerase: EH207_03765.
3. 2-C-Methyl-D-erythritol 4-phosphate <=> 4-(Cytidine 5'-diphospho)-2-C-methyl-D-erythritol. 2-C-Methyl-D-erythritol 4-phosphate + CTP <=> 4-(Cytidine 5'-diphospho)-2-C-methyl-D-erythritol + Diphosphate (R05633, EC 2.7.7.60). Catalysed by 2-C-methyl-D-erythritol 4-phosphate cytidylyltransferase: EH207_13490.
4. 4-(Cytidine 5'-diphospho)-2-C-methyl-D-erythritol <=> 2-Phospho-4-(cytidine 5'-diphospho)-2-C-methyl-D-erythritol. 4-(Cytidine 5'-diphospho)-2-C-methyl-D-erythritol + ATP <=> 2-Phospho-4-(cytidine 5'-diphospho)-2-C-methyl-D-erythritol + ADP (R05634, EC 2.7.1.148). Catalysed by 4-diphosphocytidyl-2-C-methyl-D-erythritol kinase: EH207_08700.
5. 2-Phospho-4-(cytidine 5'-diphospho)-2-C-methyl-D-erythritol <=> 2-C-Methyl-D-erythritol 2,4-cyclodiphosphate. 2-Phospho-4-(cytidine 5'-diphospho)-2-C-methyl-D-erythritol <=> 2-C-Methyl-D-erythritol 2,4-cyclodiphosphate + CMP (R05637, EC 4.6.1.12). Catalysed by 2-C-methyl-D-erythritol 2,4-cyclodiphosphate synthase: EH207_13485.
6. 2-C-Methyl-D-erythritol 2,4-cyclodiphosphate <=> 1-Hydroxy-2-methyl-2-butenyl 4-diphosphate. 2-C-Methyl-D-erythritol 2,4-cyclodiphosphate + 2 Reduced ferredoxin <=> 1-Hydroxy-2-methyl-2-butenyl 4-diphosphate + H2O + 2 Oxidized ferredoxin (R08689, EC 1.17.7.1). Catalysed by (E)-4-hydroxy-3-methylbut-2-enyl-diphosphate synthase: EH207_12825. Alternatively: 1-Hydroxy-2-methyl-2-butenyl 4-diphosphate + H2O + Oxidized flavodoxin <=> 2-C-Methyl-D-erythritol 2,4-cyclodiphosphate + Reduced flavodoxin (R10859, EC 1.17.7.3). Catalysed by (E)-4-hydroxy-3-methylbut-2-enyl-diphosphate synthase: EH207_12825.
7. 1-Hydroxy-2-methyl-2-butenyl 4-diphosphate <=> Isopentenyl diphosphate. 1-Hydroxy-2-methyl-2-butenyl 4-diphosphate + 2 Reduced ferredoxin + 2 H+ <=> Isopentenyl diphosphate + 2 Oxidized ferredoxin + H2O (R05884, EC 1.17.7.4). Catalysed by 4-hydroxy-3-methylbut-2-en-1-yl diphosphate reductase: EH207_14475.
8. Isopentenyl diphosphate <=> Dimethylallyl diphosphate (R01123, EC 5.3.3.2). Catalysed by isopentenyl-diphosphate Delta-isomerase: EH207_10695.

[Reaction sequence 20 (genes listed for only part of it)]
1. Sulfur-carrier protein <=> Adenylyl-[sulfur-carrier protein]. Sulfur-carrier protein + ATP <=> Adenylyl-[sulfur-carrier protein] + Diphosphate (R07459, EC 2.7.7.73). Catalysed by sulfur carrier protein ThiS adenylyltransferase: EH207_16445.
2. Adenylyl-[sulfur-carrier protein] <=> Thiocarboxy-[sulfur-carrier protein]. [Enzyme]-S-sulfanylcysteine + Adenylyl-[sulfur-carrier protein] + Reduced acceptor <=> AMP + Thiocarboxy-[sulfur-carrier protein] + [Enzyme]-cysteine + Acceptor (R07461, EC 2.8.1.4). Catalysed by tRNA uracil 4-sulfurtransferase: thiI (EH207_04660).
3. New starting compound: L-Tyrosine <=> Iminoglycine. L-Tyrosine + S-Adenosyl-L-methionine + Reduced acceptor <=> Iminoglycine + 4-Cresol + 5'-Deoxyadenosine + L-Methionine + Acceptor (R10246, EC 4.1.99.19). Catalysed by 2-iminoacetate synthase: thiH (EH207_16460).
4. 1-Deoxy-D-xylulose 5-phosphate + Iminoglycine + Thiocarboxy-[sulfur-carrier protein] <=> 2-[(2R,5Z)-2-Carboxy-4-methylthiazol-5(2H)-ylidene]ethyl phosphate. 1-Deoxy-D-xylulose 5-phosphate + Iminoglycine + Thiocarboxy-[sulfur-carrier protein] <=> 2-[(2R,5Z)-2-Carboxy-4-methylthiazol-5(2H)-ylidene]ethyl phosphate + Sulfur-carrier protein + 2 H2O (R10247, EC 2.8.1.10). Catalysed by thiazole synthase: EH207_16455.
5. 2-[(2R,5Z)-2-Carboxy-4-methylthiazol-5(2H)-ylidene]ethyl phosphate <=> 2-(2-Carboxy-4-methylthiazol-5-yl)ethyl phosphate. Reaction R09977. No gene is listed for this step.
6. New starting compound: Aminoimidazole ribotide <=> 4-Amino-2-methyl-5-(phosphooxymethyl)pyrimidine. Aminoimidazole ribotide + S-Adenosyl-L-methionine <=> 4-Amino-2-methyl-5-(phosphooxymethyl)pyrimidine + 5'-Deoxyadenosine + L-Methionine + Formate + CO (R03472, EC 4.1.99.17). Catalysed by phosphomethylpyrimidine synthase: thiC (EH207_16435).
7. 4-Amino-2-methyl-5-(phosphooxymethyl)pyrimidine <=> 4-Amino-5-hydroxymethyl-2-methylpyrimidine diphosphate. ATP + 4-Amino-2-methyl-5-(phosphooxymethyl)pyrimidine <=> ADP + 4-Amino-5-hydroxymethyl-2-methylpyrimidine diphosphate (R04509, EC 2.7.4.7). Catalysed by hydroxymethylpyrimidine/phosphomethylpyrimidine kinase: thiD (EH207_12495).
8. 4-Amino-5-hydroxymethyl-2-methylpyrimidine diphosphate + 2-(2-Carboxy-4-methylthiazol-5-yl)ethyl phosphate <=> Thiamin monophosphate. 4-Amino-5-hydroxymethyl-2-methylpyrimidine diphosphate + 2-(2-Carboxy-4-methylthiazol-5-yl)ethyl phosphate <=> Thiamin monophosphate + Diphosphate + CO2 (R10712, EC 2.5.1.3). Catalysed by thiamine-phosphate pyrophosphorylase: EH207_16440.
9. Thiamin monophosphate <=> Thiamin diphosphate. ATP + Thiamin monophosphate <=> ADP + Thiamin diphosphate (R00617, EC 2.7.4.16). Catalysed by thiamine-monophosphate kinase: EH207_04615.

[Reaction sequence 21]
1. ADP <=> dADP. dADP + Thioredoxin disulfide + H2O <=> Thioredoxin + ADP (R02017, EC 1.17.4.1). Catalysed by ribonucleoside-diphosphate reductase alpha chain: EH207_04995, nrdE (EH207_13380); ribonucleoside-diphosphate reductase beta chain: EH207_04990, nrdF (EH207_13385).
2. dADP <=> dATP. ATP + dADP <=> ADP + dATP (R01137, EC 2.7.4.6). Catalysed by nucleoside-diphosphate kinase: EH207_12845.
3. New starting compound: GDP <=> dGDP. dGDP + Thioredoxin disulfide + H2O <=> GDP + Thioredoxin (R02019, EC 1.17.4.1). Catalysed by ribonucleoside-diphosphate reductase alpha chain: EH207_04995, nrdE; ribonucleoside-diphosphate reductase beta chain: EH207_04990, nrdF.
4. dGDP <=> dGTP. ATP + dGDP <=> ADP + dGTP (R01857, EC 2.7.4.6). Catalysed by nucleoside-diphosphate kinase: EH207_12845.
5. New starting compound: CDP <=> dCDP. dCDP + Thioredoxin disulfide + H2O <=> Thioredoxin + CDP (R02024, EC 1.17.4.1). Catalysed by ribonucleoside-diphosphate reductase alpha chain: EH207_04995, nrdE; ribonucleoside-diphosphate reductase beta chain: EH207_04990, nrdF.
6. dCDP <=> dCTP. ATP + dCDP <=> ADP + dCTP (R02326, EC 2.7.4.6). Catalysed by nucleoside-diphosphate kinase: EH207_12845.
7. New starting compound: UDP <=> dUDP. dUDP + Thioredoxin disulfide + H2O <=> Thioredoxin + UDP (R02018, EC 1.17.4.1). Catalysed by ribonucleoside-diphosphate reductase alpha chain: EH207_04995, nrdE; ribonucleoside-diphosphate reductase beta chain: EH207_04990, nrdF.
8. dUDP <=> dUTP. ATP + dUDP <=> ADP + dUTP (R02331, EC 2.7.4.6). Catalysed by nucleoside-diphosphate kinase: EH207_12845.

[Reaction sequence 22]
1. Oxaloacetate <=> Phosphoenolpyruvate. ATP + Oxaloacetate <=> ADP + Phosphoenolpyruvate + CO2 (R00341, EC 4.1.1.49). Catalysed by phosphoenolpyruvate carboxykinase (ATP): pckA (EH207_00390).
2. Phosphoenolpyruvate <=> 2-Phospho-D-glycerate. 2-Phospho-D-glycerate <=> Phosphoenolpyruvate + H2O (R00658, EC 4.2.1.11). Catalysed by enolase 1/2/3: EH207_13565.
3. 2-Phospho-D-glycerate <=> 3-Phospho-D-glycerate (R01518, EC 5.4.2.11). Catalysed by 2,3-bisphosphoglycerate-dependent phosphoglycerate mutase: EH207_05690; 2,3-bisphosphoglycerate-dependent phosphoglycerate mutase: gpmB (EH207_14590).
4. 3-Phospho-D-glycerate <=> 3-Phospho-D-glyceroyl phosphate. ATP + 3-Phospho-D-glycerate <=> ADP + 3-Phospho-D-glyceroyl phosphate (R01512, EC 2.7.2.3). Catalysed by phosphoglycerate kinase: EH207_14655.
5. 3-Phospho-D-glyceroyl phosphate <=> D-Glyceraldehyde 3-phosphate. D-Glyceraldehyde 3-phosphate + Orthophosphate + NAD+ <=> 3-Phospho-D-glyceroyl phosphate + NADH + H+ (R01061, EC 1.2.1.12). Catalysed by glyceraldehyde 3-phosphate dehydrogenase (phosphorylating): EH207_09205.
6. D-Glyceraldehyde 3-phosphate <=> Glycerone phosphate (R01015, EC 5.3.1.1). Catalysed by triosephosphate isomerase (TIM): EH207_16740.
7. Glycerone phosphate + D-Glyceraldehyde 3-phosphate <=> D-Fructose 1,6-bisphosphate. D-Fructose 1,6-bisphosphate <=> Glycerone phosphate + D-Glyceraldehyde 3-phosphate (R01068, EC 4.1.2.13). Catalysed by fructose-bisphosphate aldolase, class II: EH207_01315, EH207_01320, EH207_14650.
8. D-Fructose 1,6-bisphosphate <=> D-Fructose 6-phosphate. D-Fructose 1,6-bisphosphate + H2O <=> D-Fructose 6-phosphate + Orthophosphate (R00762, EC 3.1.3.11). Catalysed by fructose-1,6-bisphosphatase II: glpX (EH207_16715); fructose-1,6-bisphosphatase I: EH207_14725.

[Reaction sequence 23]
1. L-Glutamyl-tRNA(Glu) <=> (S)-4-Amino-5-oxopentanoate. Reaction R04109 (EH207_08710), as in step 2 of reaction sequence 9.
2. (S)-4-Amino-5-oxopentanoate <=> 5-Aminolevulinate. Reaction R02272 (hemL), as in step 3 of reaction sequence 9.
3. 5-Aminolevulinate <=> Porphobilinogen. Reaction R00036 (hemB), as in step 4 of reaction sequence 9.
4. Porphobilinogen <=> Hydroxymethylbilane. Reaction R00084 (EH207_16050), as in step 5 of reaction sequence 9.
5. Hydroxymethylbilane <=> Uroporphyrinogen III. Reaction R03165 (EH207_16055), as in step 6 of reaction sequence 9.
6. Uroporphyrinogen III <=> Precorrin 2. 2 S-Adenosyl-L-methionine + Uroporphyrinogen III <=> 2 S-Adenosyl-L-homocysteine + Precorrin 2 (R03194, EC 2.1.1.107). Catalysed by uroporphyrin-III C-methyltransferase / precorrin-2 dehydrogenase / sirohydrochlorin ferrochelatase: cobA (EH207_13520); uroporphyrin-III C-methyltransferase: EH207_16060.
7. Precorrin 2 <=> Sirohydrochlorin. Precorrin 2 + NAD+ <=> Sirohydrochlorin + NADH + H+ (R03947, EC 1.3.1.76). Catalysed by uroporphyrin-III C-methyltransferase / precorrin-2 dehydrogenase / sirohydrochlorin ferrochelatase: cobA.
8. Sirohydrochlorin <=> Siroheme. Siroheme + 2 H+ <=> Fe2+ + Sirohydrochlorin (R02864, EC 4.99.1.4). Catalysed by uroporphyrin-III C-methyltransferase / precorrin-2 dehydrogenase / sirohydrochlorin ferrochelatase: cobA.

[Reaction sequence 24]
1. Chorismate <=> 4-Hydroxybenzoate. Reaction R01302 (EH207_02110), as in step 1 of reaction sequence 18.
2. 4-Hydroxybenzoate + all-trans-Polyprenyl diphosphate <=> 4-Hydroxy-3-polyprenylbenzoate. Reaction R05000 (EH207_02115), as in step 2 of reaction sequence 18.
3. 4-Hydroxy-3-polyprenylbenzoate <=> 2-Polyprenylphenol. Reaction R04985 (EH207_15165, EH207_11920), as in step 3 of reaction sequence 18.
4. 2-Polyprenylphenol <=> 2-Polyprenyl-6-hydroxyphenol. 2-Polyprenylphenol + Prephenate + Acceptor <=> 2-Polyprenyl-6-hydroxyphenol + Phenylpyruvate + CO2 + Reduced acceptor (R13439, EC 1.97.1.15). Catalysed by 2-(all-trans-polyprenyl)phenol 6-hydroxylase (prephenate) UbiU: EH207_02480; 2-(all-trans-polyprenyl)phenol 6-hydroxylase (prephenate) UbiV: EH207_02475.
5. 2-Polyprenyl-6-hydroxyphenol <=> 2-Polyprenyl-6-methoxyphenol. Reaction R08769 (ubiG), as in step 5 of reaction sequence 18.
6. 2-Polyprenyl-6-methoxyphenol <=> 2-Methoxy-6-all-trans-polyprenyl-1,4-benzoquinol. 2-Polyprenyl-6-methoxyphenol + Prephenate + Acceptor <=> 2-Methoxy-6-all-trans-polyprenyl-1,4-benzoquinol + Phenylpyruvate + CO2 + Reduced acceptor (R13440, EC 1.97.1.15). Catalysed by 2-(all-trans-polyprenyl)phenol 6-hydroxylase (prephenate) UbiU: EH207_02480; 2-(all-trans-polyprenyl)phenol 6-hydroxylase (prephenate) UbiV: EH207_02475.
7. 2-Methoxy-6-all-trans-polyprenyl-1,4-benzoquinol <=> 5-Methoxy-2-methyl-3-(all-trans-polyprenyl)benzene-1,4-diol. Reaction R09737 (ubiE), as in step 7 of reaction sequence 18.
8. 5-Methoxy-2-methyl-3-(all-trans-polyprenyl)benzene-1,4-diol <=> 3-Demethylubiquinol. 5-Methoxy-2-methyl-3-(all-trans-polyprenyl)benzene-1,4-diol + Prephenate + Acceptor <=> 3-Demethylubiquinol + Phenylpyruvate + CO2 + Reduced acceptor (R13441, EC 1.97.1.15). Catalysed by 2-(all-trans-polyprenyl)phenol 6-hydroxylase (prephenate) UbiU: EH207_02480; 2-(all-trans-polyprenyl)phenol 6-hydroxylase (prephenate) UbiV: EH207_02475.
9. 3-Demethylubiquinol <=> Ubiquinol. Reaction R12657 (ubiG), as in step 9 of reaction sequence 18.

[Reaction sequence 25]
1. GTP <=> Formamidopyrimidine nucleoside triphosphate. Reaction R00428 (folE), as in step 1 of reaction sequence 3.
2. Formamidopyrimidine nucleoside triphosphate <=> 2,5-Diaminopyrimidine nucleoside triphosphate. Reaction R05046 (folE), as in step 2 of reaction sequence 3.
3. 2,5-Diaminopyrimidine nucleoside triphosphate <=> 2,5-Diamino-6-(5'-triphosphoryl-3',4'-trihydroxy-2'-oxopentyl)-amino-4-oxopyrimidine. Reaction R05048 (folE), as in step 3 of reaction sequence 3.
4. 2,5-Diamino-6-(5'-triphosphoryl-3',4'-trihydroxy-2'-oxopentyl)-amino-4-oxopyrimidine <=> 7,8-Dihydroneopterin 3'-triphosphate. Reaction R04639 (folE), as in step 4 of reaction sequence 3.
5. 7,8-Dihydroneopterin 3'-triphosphate <=> 6-Carboxy-5,6,7,8-tetrahydropterin. 7,8-Dihydroneopterin 3'-triphosphate + H2O <=> 6-Carboxy-5,6,7,8-tetrahydropterin + Acetaldehyde + Triphosphate (R09959, EC 4.1.2.50). Catalysed by 6-pyruvoyltetrahydropterin/6-carboxytetrahydropterin synthase: queD (EH207_13540).
6. 6-Carboxy-5,6,7,8-tetrahydropterin <=> 7-Carboxy-7-carbaguanine. 6-Carboxy-5,6,7,8-tetrahydropterin <=> 7-Carboxy-7-carbaguanine + Ammonia (R10002, EC 4.3.99.3). Catalysed by 7-carboxy-7-deazaguanine synthase: queE (EH207_13545).
7. 7-Carboxy-7-carbaguanine <=> 7-Cyano-7-carbaguanine. 2 ATP + Ammonia + 7-Carboxy-7-carbaguanine <=> 2 AMP + 2 Diphosphate + 7-Cyano-7-carbaguanine (R09978, EC 6.3.4.20). Catalysed by 7-cyano-7-deazaguanine synthase: queC (EH207_04770).
8. 7-Cyano-7-carbaguanine <=> 7-Aminomethyl-7-carbaguanine. 7-Aminomethyl-7-carbaguanine + 2 NADP+ <=> 7-Cyano-7-carbaguanine + 2 NADPH + 2 H+ (R07605, EC 1.7.1.13). Catalysed by 7-cyano-7-deazaguanine reductase: queF (EH207_03700).

[Reaction sequence 26]
1. Phosphoenolpyruvate + D-Erythrose 4-phosphate <=> 2-Dehydro-3-deoxy-D-arabino-heptonate 7-phosphate. Phosphoenolpyruvate + D-Erythrose 4-phosphate + H2O <=> 2-Dehydro-3-deoxy-D-arabino-heptonate 7-phosphate + Orthophosphate (R01826, EC 2.5.1.54). Catalysed by 3-deoxy-7-phosphoheptulonate synthase: EH207_04025, aroG (EH207_05685).
2. 2-Dehydro-3-deoxy-D-arabino-heptonate 7-phosphate <=> 3-Dehydroquinate. 2-Dehydro-3-deoxy-D-arabino-heptonate 7-phosphate <=> 3-Dehydroquinate + Orthophosphate (R03083, EC 4.2.3.4). Catalysed by 3-dehydroquinate synthase: EH207_00460.
3. 3-Dehydroquinate <=> 3-Dehydroshikimate. 3-Dehydroquinate <=> 3-Dehydroshikimate + H2O (R03084, EC 4.2.1.10). Catalysed by 3-dehydroquinate dehydratase II: aroQ (EH207_00970).
4. 3-Dehydroshikimate <=> Shikimate. Shikimate + NADP+ <=> 3-Dehydroshikimate + NADPH + H+ (R02413, EC 1.1.1.25). Catalysed by shikimate dehydrogenase: EH207_00845.
5. Shikimate <=> Shikimate 3-phosphate. ATP + Shikimate <=> ADP + Shikimate 3-phosphate (R02412, EC 2.7.1.71). Catalysed by shikimate kinase: aroK (EH207_00455), aroL (EH207_04475).
6. Shikimate 3-phosphate <=> 5-O-(1-Carboxyvinyl)-3-phosphoshikimate. Phosphoenolpyruvate + Shikimate 3-phosphate <=> Orthophosphate + 5-O-(1-Carboxyvinyl)-3-phosphoshikimate (R03460, EC 2.5.1.19). Catalysed by 3-phosphoshikimate 1-carboxyvinyltransferase: aroA (EH207_10175).
7. 5-O-(1-Carboxyvinyl)-3-phosphoshikimate <=> Chorismate. 5-O-(1-Carboxyvinyl)-3-phosphoshikimate <=> Chorismate + Orthophosphate (R01714, EC 4.2.3.5). Catalysed by chorismate synthase: EH207_12015.

[Reaction sequence 27]
1. D-Erythrose 4-phosphate <=> 4-Phospho-D-erythronate. D-Erythrose 4-phosphate + NAD+ + H2O <=> 4-Phospho-D-erythronate + NADH + H+ (R01825, EC 1.2.1.72). Catalysed by D-erythrose 4-phosphate dehydrogenase: EH207_14660.
2. 4-Phospho-D-erythronate <=> 2-Oxo-3-hydroxy-4-phosphobutanoate. 4-Phospho-D-erythronate + NAD+ <=> 2-Oxo-3-hydroxy-4-phosphobutanoate + NADH + H+ (R04210, EC 1.1.1.290). Catalysed by erythronate-4-phosphate dehydrogenase: pdxB (EH207_11970).
3. 2-Oxo-3-hydroxy-4-phosphobutanoate <=> O-Phospho-4-hydroxy-L-threonine. O-Phospho-4-hydroxy-L-threonine + 2-Oxoglutarate <=> 2-Oxo-3-hydroxy-4-phosphobutanoate + L-Glutamate (R05085, EC 2.6.1.52). Catalysed by phosphoserine aminotransferase: serC (EH207_10180).
4. O-Phospho-4-hydroxy-L-threonine <=> 2-Amino-3-oxo-4-phosphonooxybutyrate. O-Phospho-4-hydroxy-L-threonine + NAD+ <=> 2-Amino-3-oxo-4-phosphonooxybutyrate + NADH + H+ (R05681, EC 1.1.1.262). Catalysed by 4-hydroxythreonine-4-phosphate dehydrogenase: pdxA (EH207_14410).
5. 2-Amino-3-oxo-4-phosphonooxybutyrate <=> 3-Amino-2-oxopropyl phosphate. 2-Amino-3-oxo-4-phosphonooxybutyrate <=> 3-Amino-2-oxopropyl phosphate + CO2 (R07406, EC 1.1.1.262). Catalysed by 4-hydroxythreonine-4-phosphate dehydrogenase: pdxA.
6. 3-Amino-2-oxopropyl phosphate <=> Pyridoxine phosphate. 3-Amino-2-oxopropyl phosphate + 1-Deoxy-D-xylulose 5-phosphate <=> Pyridoxine phosphate + Orthophosphate + 2 H2O (R05838, EC 2.6.99.2). Catalysed by pyridoxine 5-phosphate synthase: EH207_13035.
7. Pyridoxine phosphate <=> Pyridoxal phosphate. Pyridoxine phosphate + Oxygen <=> Hydrogen peroxide + Pyridoxal phosphate (R00278, EC 1.4.3.5). Catalysed by pyridoxamine 5'-phosphate oxidase: pdxH (EH207_07945).

[Reaction sequence 28]
1. D-Fructose 6-phosphate <=> D-Glucosamine 6-phosphate. L-Glutamine + D-Fructose 6-phosphate <=> L-Glutamate + D-Glucosamine 6-phosphate (R00768, EC 2.6.1.16). Catalysed by glutamine---fructose-6-phosphate transaminase (isomerizing): glmS (EH207_17815).
2. D-Glucosamine 6-phosphate <=> alpha-D-Glucosamine 1-phosphate. alpha-D-Glucosamine 1-phosphate <=> D-Glucosamine 6-phosphate (R02060, EC 5.4.2.10). Catalysed by phosphoglucosamine mutase: EH207_02395.
3. alpha-D-Glucosamine 1-phosphate <=> N-Acetyl-alpha-D-glucosamine 1-phosphate. Acetyl-CoA + alpha-D-Glucosamine 1-phosphate <=> CoA + N-Acetyl-alpha-D-glucosamine 1-phosphate (R05332, EC 2.3.1.157). Catalysed by bifunctional UDP-N-acetylglucosamine pyrophosphorylase / glucosamine-1-phosphate N-acetyltransferase: glmU (EH207_17810).
4. N-Acetyl-alpha-D-glucosamine 1-phosphate <=> UDP-N-acetyl-alpha-D-glucosamine. UTP + N-Acetyl-alpha-D-glucosamine 1-phosphate <=> Diphosphate + UDP-N-acetyl-alpha-D-glucosamine (R00416, EC 2.7.7.23). Catalysed by bifunctional UDP-N-acetylglucosamine pyrophosphorylase / glucosamine-1-phosphate N-acetyltransferase: glmU.

Name of this pathway: Metabolic pathways - Brenneria rubrifaciens
KEGG pathway brb01100
